Model Exported from COBRA Toolbox (emilpaulitz/PCM): MetaCyc:methylerythritol phosphate pathway II
Organism: an organism or community that the file does not name
9 reactions and 11 genes.

1. 1-deoxy-D-xylulose-5-phosphate_isomeroreductase, EC 1.1.1.267
   NADP+ + 2-C-Methyl-D-erythritol_4-phosphate <=> NADPH + H+, proton + 1-Deoxy-D-xylulose_5-phosphate  (chloroplast)

2. isopentenyl-diphosphate:ferredoxin oxidoreductase, EC 1.17.7.4
   2 H+, proton + 2 Reduced ferredoxin + [PR0101] 1-Hydroxy-2-methyl-2-butenyl_4-diphosphate => H2O, water + [PR0101] Isopentenyl_diphosphate + 2 Oxidized ferredoxin  (chloroplast)
   Genes: LOC116253574

3. isopentenyl-diphosphate Delta3-Delta2-isomerase, EC 5.3.3.2
   [PR0101] Isopentenyl_diphosphate <=> Dimethylallyl_diphosphate  (chloroplast)
   Genes: LOC116250258

4. dimethylallyl diphosphate:ferredoxin oxidoreductase, EC 1.17.7.4
   2 H+, proton + 2 Reduced ferredoxin + [PR0101] 1-Hydroxy-2-methyl-2-butenyl_4-diphosphate => H2O, water + 2 Oxidized ferredoxin + Dimethylallyl_diphosphate  (chloroplast)
   Genes: LOC116253574

5. 1-deoxy-D-xylulose-5-phosphate_synthase, EC 2.2.1.7
   Pyruvate + H+, proton + Glyceraldehyde 3-phosphate => CO2, carbon dioxide + 1-Deoxy-D-xylulose_5-phosphate  (chloroplast)
   Genes: LOC116254673 or LOC116261545 or lcl_NC_045142.1_prot_XP_031486070.1_1599

6. 2-C-methyl-D-erythritol 4-phosphate cytidylyltransferase, EC 2.7.7.60
   Cytidine triphosphate + H+, proton + 2-C-Methyl-D-erythritol_4-phosphate <=> Diphosphate, Pyrophosphate + 4-Cytidine_5-diphospho-2-C-methyl-D-erythritol  (chloroplast)

7. CDP-ME_kinase, EC 2.7.1.148
   Adenosine 5-triphosphate + 4-Cytidine_5-diphospho-2-C-methyl-D-erythritol => Adenosine 5-diphosphate + H+, proton + 2-Phospho-4-cytidine_5-diphospho-2-C-methyl-D-erythritol  (chloroplast)
   Genes: LOC116261511

8. (E)-4-hydroxy-3-methylbut-2-enyl-diphosphate synthase, EC 1.17.7.1
   H+, proton + 2 Reduced ferredoxin + 2-C-Methyl-D-erythritol 2 4-cyclodiphosphate => H2O, water + 2 Oxidized ferredoxin + [PR0101] 1-Hydroxy-2-methyl-2-butenyl_4-diphosphate  (chloroplast)
   Genes: LOC116265534 or lcl_NC_045149.1_prot_XP_031502065.1_1047 or lcl_NC_045149.1_prot_XP_031502066.1_1048

9. 2-Phospho-4-(cytidine 5'-diphospho)-2-C-methyl-D-erythritol CMP-lyase (cyclizing), EC 4.6.1.12
   2-Phospho-4-cytidine_5-diphospho-2-C-methyl-D-erythritol => Cytidine 5-monophosphate + 2-C-Methyl-D-erythritol 2 4-cyclodiphosphate  (chloroplast)
   Genes: LOC116259930 or lcl_NC_045146.1_prot_XP_031493801.1_2290

Genes: LOC116250258, LOC116259930, lcl_NC_045146.1_prot_XP_031493801.1_2290, LOC116253574, LOC116254673, LOC116261545, lcl_NC_045142.1_prot_XP_031486070.1_1599, LOC116261511, LOC116265534, lcl_NC_045149.1_prot_XP_031502065.1_1047, lcl_NC_045149.1_prot_XP_031502066.1_1048